Biosynthesis of amino acids - Streptococcus sp. KHUD_010
KEGG pathway stkh01230
Organism: Streptococcus sp. KHUD_010 (Prokaryotes > Bacteria > Bacilli > Streptococcus)
Projected from a reference pathway through KEGG orthologs, so not all of it need apply to this organism.
Only part of this genome's gene assignments is listed here.
Class: Pathway map

Cysteine biosynthesis, serine => cysteine (module M00021, complete in this genome)
1. L-Serine => O-Acetyl-L-serine. L-Serine + Acetyl-CoA <=> O-Acetyl-L-serine + CoA (R00586, EC 2.3.1.30). Catalysed by serine O-acetyltransferase: cysE (ABKA15_01765).
2. O-Acetyl-L-serine + Hydrogen sulfide => L-Cysteine. O-Acetyl-L-serine + Hydrogen sulfide <=> L-Cysteine + Acetate (R00897, EC 2.5.1.47). Catalysed by cysteine synthase: cysK (ABKA15_07250).

Further reactions
  (2S,4S)-4-Hydroxy-2,3,4,5-tetrahydrodipicolinate => 2,3,4,5-Tetrahydrodipicolinate. 2,3,4,5-Tetrahydrodipicolinate + NAD+ + H2O <=> (2S,4S)-4-Hydroxy-2,3,4,5-tetrahydrodipicolinate + NADH + H+ (R04198, EC 1.17.1.8). Catalysed by 4-hydroxy-tetrahydrodipicolinate reductase: dapB (ABKA15_05460).
  (2S,4S)-4-Hydroxy-2,3,4,5-tetrahydrodipicolinate => 2,3,4,5-Tetrahydrodipicolinate. 2,3,4,5-Tetrahydrodipicolinate + NADP+ + H2O <=> (2S,4S)-4-Hydroxy-2,3,4,5-tetrahydrodipicolinate + NADPH + H+ (R04199, EC 1.17.1.8). Catalysed by 4-hydroxy-tetrahydrodipicolinate reductase: dapB.
  2,3,4,5-Tetrahydrodipicolinate => N-Succinyl-2-L-amino-6-oxoheptanedioate. Succinyl-CoA + 2,3,4,5-Tetrahydrodipicolinate + H2O <=> CoA + N-Succinyl-2-L-amino-6-oxoheptanedioate (R04365, EC 2.3.1.117). Catalysed by 2,3,4,5-tetrahydropyridine-2,6-dicarboxylate N-succinyltransferase: dapD (ABKA15_01185).
  2-Dehydro-3-deoxy-D-arabino-heptonate 7-phosphate => 3-Dehydroquinate. 2-Dehydro-3-deoxy-D-arabino-heptonate 7-phosphate <=> 3-Dehydroquinate + Orthophosphate (R03083, EC 4.2.3.4). Catalysed by 3-dehydroquinate synthase: aroB (ABKA15_05805).
  Glycerone phosphate <=> D-Glyceraldehyde 3-phosphate. D-Glyceraldehyde 3-phosphate <=> Glycerone phosphate (R01015, EC 5.3.1.1). Catalysed by triosephosphate isomerase (TIM): tpiA (ABKA15_03230).
  D-Glyceraldehyde 3-phosphate <=> 3-Phospho-D-glyceroyl phosphate. D-Glyceraldehyde 3-phosphate + Orthophosphate + NAD+ <=> 3-Phospho-D-glyceroyl phosphate + NADH + H+ (R01061, EC 1.2.1.12). Catalysed by glyceraldehyde 3-phosphate dehydrogenase (phosphorylating): gap (ABKA15_01075).
  Phosphoenolpyruvate => Pyruvate. ATP + Pyruvate <=> ADP + Phosphoenolpyruvate (R00200, EC 2.7.1.40). Catalysed by pyruvate kinase: pyk (ABKA15_05320).
  L-Methionine => S-Adenosyl-L-methionine. Orthophosphate + Diphosphate + S-Adenosyl-L-methionine <=> ATP + L-Methionine + H2O (R00177, EC 2.5.1.6). Catalysed by S-adenosylmethionine synthetase: metK (ABKA15_04630).
  Carbamoyl phosphate + L-Ornithine => L-Citrulline. Carbamoyl phosphate + L-Ornithine <=> Orthophosphate + L-Citrulline (R01398, EC 2.1.3.3). Catalysed by ornithine carbamoyltransferase: argF (ABKA15_06425).
  D-Ribulose 5-phosphate <=> D-Ribose 5-phosphate. D-Ribose 5-phosphate <=> D-Ribulose 5-phosphate (R01056, EC 5.3.1.6). Catalysed by ribose 5-phosphate isomerase A: rpiA (ABKA15_05845).
  D-Fructose 6-phosphate <=> D-Fructose 1,6-bisphosphate. ATP + D-Fructose 6-phosphate <=> ADP + D-Fructose 1,6-bisphosphate (R00756, EC 2.7.1.11). Catalysed by 6-phosphofructokinase 1: pfkA (ABKA15_05325).
  2-Oxoglutarate <=> L-Glutamate. L-Alanine + 2-Oxoglutarate <=> Pyruvate + L-Glutamate (R00258, EC 2.6.1.2). Catalysed by alanine-synthesizing transaminase: ABKA15_02150.
  O-Phospho-L-serine => L-Cysteine. O-Phospho-L-serine + Hydrogen sulfide <=> L-Cysteine + Orthophosphate (R07274, EC 2.5.1.47). Catalysed by cysteine synthase: cysK.

Modules complete in this genome
  Cysteine biosynthesis, serine => cysteine (M00021)
